superpathway of chorismate metabolism in an organism or community that the file does not name
Subsystem of bin14.mdl (vicru93/Community-scale-metabolic-modelling-in-AD), a genome-scale metabolic model of an organism or community that the file does not name. It holds 3 reactions.
The model file names no subsystems; reactions are grouped by the subsystem or pathway that their identifiers have in BiGG, VMH, KEGG or MetaCyc, so a group may be only a fragment of its pathway.

- 1-4-Dihydroxy-2-naphthoate + Farnesylfarnesylgeraniol -> CO2 + PPi + 2-Demethylmenaquinol 8 in the cytosol. 1,4-dihydroxy-2-naphthoate octaprenyltransferase (EC 2.5.1.74), no gene assigned.
- 2-Octaprenyl-3-methyl-5-hydroxy-6-methoxy-1,4-benzoquinol + S-Adenosyl-L-methionine -> S-Adenosyl-homocysteine + H+ + Ubiquinol-8 in the cytosol. 5-demethylubiquinone-8 methyltransferase (EC 2.1.1.64), no gene assigned.
- S-Adenosyl-L-methionine + 2-Octaprenyl-6-methoxy-1,4-benzoquinol -> S-Adenosyl-homocysteine + H+ + 2-Octaprenyl3-methyl-6-methoxy- 1,4-benzoquinol in the cytosol. 2-Octaprenyl-6-methoxy-benzoquinol methylase (EC 2.1.1.201), no gene assigned.